Ubiquinone and other terpenoid-quinone biosynthesis in Corynebacterium kroppenstedtii (strain DSM 44385 / CCUG 35717)
Subsystem of Path2Models BMID000000140609, a genome-scale metabolic model of Corynebacterium kroppenstedtii (strain DSM 44385 / CCUG 35717). It holds 15 reactions and 16 genes.
The model assigns no subsystems; reactions are grouped by the KEGG pathway of their KEGG reaction, so a group may be only a fragment of its pathway. Arrows are two-way because the pipeline did not curate directions.

1. 4-(2-carboxyphenyl)-4-oxobutanoyl-CoA dehydratase (cyclizing) (MNXR32993_i), EC 4.1.3.36
   H2O + 1,4-dihydroxy-2-naphthoyl-CoA(4-) <-> H(+) + 4-(2'-carboxyphenyl)-4-oxobutyryl-CoA  (intracellular)
   Genes: CKROP_RS09300 or MetaCyc_GI7D_1864_MONOMER

2. O-Succinylbenzoate:CoA ligase (AMP-forming) (MNXR33936_i), EC 6.2.1.26
   diphosphate(3-) + AMP + 4-(2'-carboxyphenyl)-4-oxobutyryl-CoA <-> CoA + 2-succinatobenzoate + ATP  (intracellular)
   Genes: CKROP_RS09325 or MetaCyc_GI7D_1863_MONOMER or MetaCyc_GI7D_1869_MONOMER

3. (1R,6R)-6-hydroxy-2-succinylcyclohexa-2,4-diene-1-carboxylate hydrolyase (2-succinylbenzoate-forming) (MNXR4945_i), EC 4.2.1.113
   2-succinatobenzoate + H2O <-> (1R,6R)-2-(3-carboxylatopropanoyl)-6-hydroxycyclohexa-2,4-diene-1-carboxylate  (intracellular)
   Genes: CKROP_RS09295 or MetaCyc_GI7D_1863_MONOMER

4. 2-succinyl-6-hydroxy-2,4-cyclohexadiene-1-carboxylate synthase (MNXR57288_i), EC 4.2.99.20
   (1R,6R)-2-(3-carboxylatopropanoyl)-6-hydroxycyclohexa-2,4-diene-1-carboxylate + pyruvate <-> 2-succinyl-5-enolpyruvyl-6-hydroxy-3-cyclohexene-1-carboxylate  (intracellular)

5. 2-succinyl-5-enolpyruvyl-6-hydroxy-3-cyclohexene-1-carboxylate synthase (MNXR57284_i), EC 2.2.1.9
   H(+) + 2-oxoglutarate + isochorismate(2-) <-> CO(2) + 2-succinyl-5-enolpyruvyl-6-hydroxy-3-cyclohexene-1-carboxylate  (intracellular)
   Genes: menD or MetaCyc_GI7D_1862_MONOMER

6. 4-Hydroxyphenylpyruvate:oxygen oxidoreductase (hydroxylating,decarboxylating) (MNXR120_i), EC 1.13.11.27
   CO(2) + homogentisate <-> 3-(4-hydroxyphenyl)pyruvate + dioxygen  (intracellular)
   Genes: CKROP_RS09010

7. L-tyrosine:2-oxoglutarate aminotransferase (MNXR32524_i), EC 2.6.1.1, 2.6.1.5, 2.6.1.57, 2.6.1.9
   2-oxoglutarate + L-tyrosine zwitterion <-> 3-(4-hydroxyphenyl)pyruvate + L-glutamate  (intracellular)
   Genes: CKROP_RS00950 or CKROP_RS03350 or CKROP_RS03865

8. all-trans-polyprenyl diphosphate:1,4-dihydroxy-2-naphthoate polyprenyltransferase (MNXR59899_i), EC 2.5.1.74
   1,4-dihydroxy-2-naphthoate + all-trans-Octaprenyl diphosphate <-> diphosphate(3-) + CO(2) + 2-Demethylmenaquinone  (intracellular)
   Genes: CKROP_RS09335

9. S-adenosyl-L-methione:demethylmenaquinone methyltransferase (MNXR59755_i), EC 2.1.1.163
   H(+) + S-adenosyl-L-homocysteine + Menaquinone <-> S-adenosyl-L-methionine + 2-Demethylmenaquinone  (intracellular)
   Genes: CKROP_RS09270

10. R06859 (MNXR60302_i), EC 2.1.1.163
   H(+) + Phylloquinone + S-adenosyl-L-homocysteine <-> S-adenosyl-L-methionine + demethylphylloquinone  (intracellular)
   Genes: CKROP_RS09270

11. R06858 (MNXR60301_i), EC 2.5.1.-
   1,4-dihydroxy-2-naphthoate + Phytyl diphosphate <-> diphosphate(3-) + CO(2) + demethylphylloquinone  (intracellular)
   Genes: CKROP_RS09335

12. R08774 (MNXR60917_i), EC 2.1.1.201
   S-adenosyl-L-homocysteine + 2-Polyprenyl-3-methyl-6-methoxy-1,4-benzoquinone <-> S-adenosyl-L-methionine + 2-Polyprenyl-6-methoxy-1,4-benzoquinone  (intracellular)
   Genes: CKROP_RS09270

13. methyltransferase (MNXR56039_i), EC 2.1.1.163, 2.1.1.201
   H(+) + S-adenosyl-L-homocysteine + 2-Octaprenyl-3-methyl-6-methoxy-1,4-benzoquinone <-> S-adenosyl-L-methionine + 6-methoxy-2-octaprenyl-1,4-benzoquinone  (intracellular)
   Genes: CKROP_RS09270

14. chorismate hydroxymutase (MNXR3070_i), EC 5.4.4.2, 5.4.99.6
   chorismate(2-) <-> isochorismate(2-)  (intracellular)
   Genes: CKROP_RS06070 or MetaCyc_GI7D_1218_MONOMER

15. 1,4-dihydroxy-2-naphthoyl-CoA hydrolase (MNXR9109_i), EC 3.1.2.28
   H2O + 1,4-dihydroxy-2-naphthoyl-CoA(4-) <-> H(+) + CoA + 1,4-dihydroxy-2-naphthoate  (intracellular)